Cardiolipin Biosynthesis CL(14:0/15:1(9Z)/16:0/27:0) (SMP0008057, PW008915)

Organism: Saccharomyces cerevisiae
Category: Metabolite Pathway / Metabolic

Summary:
The biosynthesis of cardiolipin (CL) begins in the endoplasmic reticulum. Glycerone phosphate interacts with an NADPH resulting in the release of NADP and glycerol 3-phosphate. Glycerol 3-phosphate reacts with glycerol-3-phosphate O-acyltransferase resulting in the release of 1-acyl-sn-glycerol 3-phosphate (lysophosphatidic acid or LysoPA). The resulting compound reacts with an acyl-CoA via lysophosphatidate acyltransferase, resulting in the release of a phosphatidic acid (PA or 1,2-diacyl-sn-glycerol 3-phosphate). Phosphatidic acid is transported to the mitochondrial outer membrane. Once in, it gets transported into the mitochondrial inner membrane. The phosphatidic acid reacts with cytidine triphosphate through a phosphatidate cytidyltransferase resulting in the release of a CDP-diacylglycerol (CDP-DG). The resulting compound reacts with a glycerol 3-phosphate through a CDP-diacylglycerol-glycerol-3-phosphate 3-phosphatidyltransferase resulting in the release of cytidine monophosphate and phosphatidylglycerophosphate (PGP). PGP reacts with phosphatidylglycerophosphatase GEP4 resulting in the release of phosphatidylglycerol (PG). PG reacts with a CDP-DG through a cardiolipin synthase resulting in the release of CL and cytidine monophosphate. Cardiolipin remodelling begins with the removal of an acyl chain to form 1-monolysocardiolipin (1-MLCL) via the lipase Cld1p. This is followed by the enzyme Taz1p transferring an acyl chain from a phospholipid (e.g. phosphatidylcholine) to reform cardiolipin.

Steps:
1. Hydrogen Ion + Glycerone phosphate + NADPH => NADP + Glycerol 3-phosphate
2. (2E)-Hexadecenoyl-CoA + Glycerol 3-phosphate => Coenzyme A + 1-palmitoylglycerol 3-phosphate; catalysed by Glycerol-3-phosphate O-acyltransferase (GPT2, SCT1)
3. Palmityl-CoA + 1-palmitoylglycerol 3-phosphate => Coenzyme A + PA(14:0/15:1(9Z)); catalysed by oleoyl-CoA: lysophosphatidate acyltransferase (LOA1, ALE1, TGL4, SLC1, TGL5)
4. Transport: PA(14:0/15:1(9Z)) [Mitochondrial Outer Membrane] => PA(14:0/15:1(9Z)) [Inner Membrane]; transporter: Ups1/Mdm35p heterodimer (UPS1, MDM35)
5. Transport: PA(14:0/15:1(9Z)) [Endoplasmic Reticulum] => PA(14:0/15:1(9Z)) [Mitochondrial Outer Membrane]; transporter: ERMES COMPLEX (MMM1, MDM12, MDM10, MDM34)
6. Cytidine triphosphate + PA(14:0/15:1(9Z)) + Hydrogen Ion => CDP-DG(14:0/15:1(9Z)) + Pyrophosphate; catalysed by Phosphatidate cytidylyltransferase (CDS1, TAM41); EC 2.7.7.41
7. CDP-DG(14:0/15:1(9Z)) + Glycerol 3-phosphate => Cytidine monophosphate + PGP(16:0/16:0) + Hydrogen Ion; catalysed by CDP-diacylglycerol--glycerol-3-phosphate 3-phosphatidyltransferase (PGS1); EC 2.7.8.5
8. Water + PGP(16:0/16:0) => PG(16:0/16:0) + Phosphate; catalysed by Phosphatidylglycerophosphatase GEP4, mitochondrial (GEP4); EC 3.1.3.27
9. PG(16:0/16:0) + CDP-DG(16:0/27:0) => Cytidine monophosphate + Hydrogen Ion + CL(14:0/15:1(9Z)/16:0/27:0); catalysed by Cardiolipin synthase (CMP-forming) (CRD1); EC 2.7.8.41
10. CL(14:0/15:1(9Z)/16:0/27:0) => CL(14:0/15:1(9Z)/16:0/27:0) (the change is not specified)
11. CL(14:0/15:1(9Z)/16:0/27:0) => 1-MLCL(0:0/14:0/15:1(9Z)/16:0); catalysed by lipase Cldp1 (CENPK1137D_3078)
12. 1-MLCL(0:0/14:0/15:1(9Z)/16:0) => 2-MLCL(14:0/15:1(9Z)/16:0/0:0)
13. 2-MLCL(14:0/15:1(9Z)/16:0/0:0) => 2-MLCL(14:0/15:1(9Z)/16:0/0:0) (the change is not specified)
14. 2-MLCL(14:0/15:1(9Z)/16:0/0:0) => CL(14:0/15:1(9Z)/16:0/27:0); catalysed by transacylase Taz1p (CENPK1137D_1833)

Proteins:
Glycerol-3-phosphate O-acyltransferase 2 (GPT2, P36148); Glycerol-3-phosphate O-acyltransferase 1 (SCT1, P32784); acyl-CoA:lyso-phospholipid acyltransferase (ALE1, Q08548); Probable 1-acyl-sn-glycerol-3-phosphate acyltransferase (SLC1, P33333); Lipase 4 (TGL4, P36165); Lysophosphatidic acid:oleoyl-CoA acyltransferase 1 (LOA1, Q06508); Lipase 5 (TGL5, Q12043); CDP-diacylglycerol--glycerol-3-phosphate 3-phosphatidyltransferase (PGS1, P25578); Phosphatidate cytidylyltransferase, mitochondrial (TAM41, P53230); Phosphatidylglycerophosphatase GEP4, mitochondrial (GEP4, P38812); Protein UPS1, mitochondrial (UPS1, Q05776); Mitochondrial distribution and morphology protein 34 (MDM34, P53083); Phosphatidate cytidylyltransferase (CDS1, P38221); Mitochondrial distribution and morphology protein 35 (MDM35, O60200); Maintenance of mitochondrial morphology protein 1 (MMM1, P41800); Mitochondrial distribution and morphology protein 10 (MDM10, P18409); Mitochondrial distribution and morphology protein 12 (MDM12, Q92328); Cardiolipin synthase (CMP-forming) (CRD1, Q07560); lipase Cldp1 (CENPK1137D_3078, N1P9W4); transacylase Taz1p (CENPK1137D_1833, N1NWI7)

Metabolites:
(2E)-Hexadecenoyl-CoA; 1-MLCL(0:0/14:0/15:1(9Z)/16:0); 1-palmitoylglycerol 3-phosphate; 2-MLCL(14:0/15:1(9Z)/16:0/0:0); CDP-DG(14:0/15:1(9Z)); CDP-DG(16:0/27:0); CL(14:0/15:1(9Z)/16:0/27:0); Coenzyme A; Cytidine monophosphate; Cytidine triphosphate; Glycerol 3-phosphate; Glycerone phosphate; Hydrogen Ion; NADP; NADPH; PA(14:0/15:1(9Z)); PG(16:0/16:0); PGP(16:0/16:0); Palmityl-CoA; Phosphate; Pyrophosphate; Water

References:
PMID 8196651, PMID 7961476, PMID 15210723, PMID 7476212, PMID 8789261, PMID 9169874, PMID 11544256, PMID 8196765, PMID 24374639, PMID 7608137, PMID 1332308, PMID 8972579, PMID 8203164